AGORA2 Salmonella enterica subsp enterica serovar Typhimurium str SL1344: Taurine and hypotaurine metabolism
Organism: Salmonella enterica subsp enterica serovar Typhimurium str SL1344
3 reactions and 7 genes.

1. 3-Sulfoalanine Carboxy-Lyase (LCYSTCBOXL), EC 4.1.1.15, 4.1.1.29
   L-cysteate(1-) + proton -> Carbon dioxide + Taurine  (cytosol)
   Genes: WP_000978690.1 or WP_001278579.1

2. L-arginine:taurine amidinotransferase (TAUAT)
   L-arginine + Taurine <-> Ornithine + Taurocyamine  (cytosol)
   Genes: SL1344_RS00035 or SL1344_RS12695 or WP_000130175.1 or SL1344_RS21115

3. Hypotaurine:NAD+ Oxidoreductase (r0381)
   Water + Hypotaurine + Nicotinamide adenine dinucleotide <-> proton + Nicotinamide adenine dinucleotide - reduced + Taurine  (cytosol)
   Genes: WP_000160774.1